Pathway: Styrene degradation - Janthinobacterium sp. 1_2014MBL_MicDiv
KEGG pathway jaz00643
Organism: Janthinobacterium sp. 1_2014MBL_MicDiv (Prokaryotes > Bacteria > Betaproteobacteria > Janthinobacterium)
The steps and any description are KEGG's general ones. This genome's genes are matched to them by orthology.
Class: Metabolism > Xenobiotics biodegradation and metabolism

Reactions
- Homogentisate => 4-Maleylacetoacetate. Homogentisate + Oxygen <=> 4-Maleylacetoacetate (R02519, EC 1.13.11.5). Catalysed by homogentisate 1,2-dioxygenase: YQ44_11060.
- 4-Maleylacetoacetate <=> 4-Fumarylacetoacetate (R03181, EC 5.2.1.2). Catalysed by maleylacetoacetate isomerase: YQ44_06945.
- 4-Fumarylacetoacetate => Fumarate + Acetoacetate. Acetoacetate + Fumarate <=> 4-Fumarylacetoacetate + H2O (R01364, EC 3.7.1.2). Catalysed by fumarylacetoacetate (FAA) hydrolase: YQ44_06940, YQ44_04540.
- Acrylamide => Acrylic acid. Acrylic acid + Ammonia <=> Acrylamide + H2O (R05551, EC 3.5.1.4). Catalysed by amidase: YQ44_17340.
- 2-Phenylacetamide => Phenylacetic acid. 2-Phenylacetamide + H2O <=> Phenylacetic acid + Ammonia (R02540, EC 3.5.1.4). Catalysed by amidase: YQ44_17340.
